One subsystem of C_difficile_630 (cumbof/muODE), a genome-scale metabolic model of an organism or community that the file does not name: 9 reactions and 7 genes.

1. Glycolate:NAD+ oxidoreductase, EC 1.1.1.29
   NAD + Glycolate -> H+ + Glyoxalate + NADH  (cytosol)

2. D-Glycerate:NAD+ 2-oxidoreductase, EC 1.1.1.81
   NAD + Glycerate <-> H+ + NADH + Hydroxypyruvate  (cytosol)
   Genes: NC_009089_1_1021

3. ATP:(R)-glycerate 2-phosphotransferase, EC 2.7.1.165
   ATP + Glycerate -> H+ + ADP + 2-Phospho-D-glycerate  (cytosol)
   Genes: NC_009089_1_3195

4. 2-Phospho-D-glycerate 2,3-phosphomutase, EC 5.4.2.12
   2-Phospho-D-glycerate <-> 3-Phosphoglycerate  (cytosol)
   Genes: NC_009089_1_3289

5. Glycolate oxidase, EC 1.1.99.14
   Glycolate + Ubiquinone-8 -> Glyoxalate + Ubiquinol-8  (cytosol)
   Genes: NC_009089_1_1204

6. Glycolate:(FAD) 2-oxidoreductase, EC 1.1.99.14
   H+ + FAD + Glycolate -> Glyoxalate + FADH2  (cytosol)
   Genes: NC_009089_1_1204

7. 5,10-Methylenetetrahydrofolate:glycine hydroxymethyltransferase, EC 2.1.2.1
   H2O + Glycine + 5-10-Methylenetetrahydrofolate <-> L-Serine + Tetrahydrofolate  (cytosol)
   Genes: NC_009089_1_2821 or NC_009089_1_2931

8. 5,10-methylenetetrahydromethanopterin:glycine hydroxymethyltransferase, EC 2.1.2.1
   L-Serine + H4MPT -> H2O + Glycine + 5,10-Methylenetetrahydromethanopterin  (cytosol)
   Genes: NC_009089_1_2821 or NC_009089_1_2931 Closed in the default model.

9. glycine synthase, EC 1.4.4.2
   NAD + Glycine + Tetrahydrofolate -> CO2 + NH3 + NADH + 5-10-Methylenetetrahydrofolate  (cytosol)
   Genes: NC_009089_1_1709

Genes: NC_009089_1_2821, NC_009089_1_2931, NC_009089_1_1709, NC_009089_1_1021, NC_009089_1_3289, NC_009089_1_3195, NC_009089_1_1204

Subsystem: photorespiration II